Biosynthesis of cofactors - Cyanobacterium endosymbiont of Epithemia turgida
KEGG pathway ceo01240
Organism: Cyanobacterium endosymbiont of Epithemia turgida (Prokaryotes > Bacteria > Cyanobacteriota > unclassified Cyanobacteria)
Projected from a reference pathway through KEGG orthologs, so not all of it need apply to this organism.
Class: Pathway map

Heme biosynthesis, plants and bacteria, glutamate => heme (module M00121, complete in this genome):
1) L-Glutamate => L-Glutamyl-tRNA(Glu). tRNA(Glu) + L-Glutamate + ATP <=> L-Glutamyl-tRNA(Glu) + Diphosphate + AMP (R05578, EC 6.1.1.17). Catalysed by glutamyl-tRNA synthetase: gltX (ETSB_0816).
2) L-Glutamyl-tRNA(Glu) => (S)-4-Amino-5-oxopentanoate. L-Glutamyl-tRNA(Glu) + NADPH + H+ <=> (S)-4-Amino-5-oxopentanoate + tRNA(Glu) + NADP+ (R04109, EC 1.2.1.70). Catalysed by glutamyl-tRNA reductase: hemA (ETSB_1051).
3) (S)-4-Amino-5-oxopentanoate => 5-Aminolevulinate. 5-Aminolevulinate <=> (S)-4-Amino-5-oxopentanoate (R02272, EC 5.4.3.8). Catalysed by glutamate-1-semialdehyde 2,1-aminomutase: hemL (ETSB_0732).
4) 5-Aminolevulinate => Porphobilinogen. 2 5-Aminolevulinate <=> Porphobilinogen + 2 H2O (R00036, EC 4.2.1.24). Catalysed by porphobilinogen synthase: hemB (ETSB_1034).
5) Porphobilinogen => Hydroxymethylbilane. 4 Porphobilinogen + H2O <=> Hydroxymethylbilane + 4 Ammonia (R00084, EC 2.5.1.61). Catalysed by hydroxymethylbilane synthase: hemC (ETSB_0756).
6) Hydroxymethylbilane => Uroporphyrinogen III. Hydroxymethylbilane <=> Uroporphyrinogen III + H2O (R03165, EC 4.2.1.75). Catalysed by uroporphyrinogen III methyltransferase / synthase: hemD (ETSB_0656).
7) Uroporphyrinogen III => Coproporphyrinogen III. Uroporphyrinogen III <=> Coproporphyrinogen III + 4 CO2 (R03197, EC 4.1.1.37). Catalysed by uroporphyrinogen decarboxylase: hemE (ETSB_1240).
8) Coproporphyrinogen III => Protoporphyrinogen IX. Coproporphyrinogen III + Oxygen <=> Protoporphyrinogen IX + 2 CO2 + 2 H2O (R03220, EC 1.3.3.3). Catalysed by coproporphyrinogen III oxidase: hemF (ETSB_0757). Alternatively: Coproporphyrinogen III + 2 S-Adenosyl-L-methionine <=> Protoporphyrinogen IX + 2 CO2 + 2 L-Methionine + 2 5'-Deoxyadenosine (R06895, EC 1.3.98.3). Catalysed by oxygen-independent coproporphyrinogen III oxidase: hemN (ETSB_0157).
9) Protoporphyrinogen IX => Protoporphyrin. Protoporphyrinogen IX + 3 Acceptor <=> Protoporphyrin + 3 Reduced acceptor (R12605, EC 1.3.99.-). Catalysed by protoporphyrinogen IX oxidase: ETSB_1174.
10) Protoporphyrin => Heme. Protoporphyrin + Fe2+ <=> Heme + 2 H+ (R00310, EC 4.98.1.1). Catalysed by protoporphyrin/coproporphyrin ferrochelatase: hemH (ETSB_0121).

Pyrimidine ribonucleotide biosynthesis, UMP => UDP/UTP,CDP/CTP (module M00052, complete in this genome):
1) UMP <=> UDP. ATP + UMP <=> ADP + UDP (R00158, EC 2.7.4.22). Catalysed by uridylate kinase: pyrH (ETSB_0532).
2) UDP <=> UTP. ATP + UDP <=> ADP + UTP (R00156, EC 2.7.4.6). Catalysed by nucleoside-diphosphate kinase: ndk (ETSB_1596).
3) UTP => CTP. ATP + UTP + Ammonia <=> ADP + Orthophosphate + CTP (R00571, EC 6.3.4.2). Catalysed by CTP synthase: pyrG (ETSB_1823). Alternatively: ATP + UTP + L-Glutamine + H2O <=> ADP + Orthophosphate + CTP + L-Glutamate (R00573, EC 6.3.4.2). Catalysed by CTP synthase: pyrG.
4) CTP <=> CDP. ATP + CDP <=> ADP + CTP (R00570, EC 2.7.4.6). Catalysed by nucleoside-diphosphate kinase: ndk.

NAD biosynthesis, aspartate => quinolinate => NAD (module M00115, complete in this genome):
1) L-Aspartate => Iminoaspartate. L-Aspartate + Oxygen <=> Iminoaspartate + Hydrogen peroxide (R00481, EC 1.4.3.16). Catalysed by L-aspartate oxidase: nadB (ETSB_1615).
2) Iminoaspartate => Quinolinate. Quinolinate + 2 H2O + Orthophosphate <=> Iminoaspartate + Glycerone phosphate (R04292, EC 2.5.1.72). Catalysed by quinolinate synthase: nadA (ETSB_0151).
3) Quinolinate => Nicotinate D-ribonucleotide. Nicotinate D-ribonucleotide + Diphosphate + CO2 <=> Quinolinate + 5-Phospho-alpha-D-ribose 1-diphosphate (R03348, EC 2.4.2.19). Catalysed by nicotinate-nucleotide pyrophosphorylase (carboxylating): nadC (ETSB_1087).
4) Nicotinate D-ribonucleotide => Deamino-NAD+. ATP + Nicotinate D-ribonucleotide <=> Diphosphate + Deamino-NAD+ (R03005, EC 2.7.7.18). Catalysed by nicotinate-nucleotide adenylyltransferase: nadD (ETSB_1527).
5) Deamino-NAD+ => NAD+. ATP + Deamino-NAD+ + L-Glutamine + H2O <=> AMP + Diphosphate + NAD+ + L-Glutamate (R00257, EC 6.3.5.1). Catalysed by NAD+ synthase (glutamine-hydrolysing): ETSB_1529.

Coenzyme A biosynthesis, pantothenate => CoA (module M00120, complete in this genome):
1) Pantothenate => D-4'-Phosphopantothenate. ATP + Pantothenate <=> ADP + D-4'-Phosphopantothenate (R03018, EC 2.7.1.33). Catalysed by type III pantothenate kinase: ETSB_1603.
2) D-4'-Phosphopantothenate => (R)-4'-Phosphopantothenoyl-L-cysteine. CTP + D-4'-Phosphopantothenate + L-Cysteine <=> CMP + Diphosphate + (R)-4'-Phosphopantothenoyl-L-cysteine (R04231, EC 6.3.2.5). Catalysed by phosphopantothenoylcysteine decarboxylase / phosphopantothenate---cysteine ligase: ETSB_1166.
3) (R)-4'-Phosphopantothenoyl-L-cysteine => Pantetheine 4'-phosphate. (R)-4'-Phosphopantothenoyl-L-cysteine <=> Pantetheine 4'-phosphate + CO2 (R03269, EC 4.1.1.36). Catalysed by phosphopantothenoylcysteine decarboxylase / phosphopantothenate---cysteine ligase: ETSB_1166.
4) Pantetheine 4'-phosphate => Dephospho-CoA. ATP + Pantetheine 4'-phosphate <=> Diphosphate + Dephospho-CoA (R03035, EC 2.7.7.3). Catalysed by pantetheine-phosphate adenylyltransferase: ETSB_1252.
5) Dephospho-CoA => CoA. ATP + Dephospho-CoA <=> ADP + CoA (R00130, EC 2.7.1.24). Catalysed by dephospho-CoA kinase: ETSB_0952.

Adenine ribonucleotide biosynthesis, IMP => ADP,ATP (module M00049, complete in this genome):
1) IMP => N6-(1,2-Dicarboxyethyl)-AMP. GTP + IMP + L-Aspartate <=> GDP + Orthophosphate + N6-(1,2-Dicarboxyethyl)-AMP (R01135, EC 6.3.4.4). Catalysed by adenylosuccinate synthase: purA (ETSB_1024).
2) N6-(1,2-Dicarboxyethyl)-AMP => AMP. N6-(1,2-Dicarboxyethyl)-AMP <=> Fumarate + AMP (R01083, EC 4.3.2.2). Catalysed by adenylosuccinate lyase: purB (ETSB_1820).
3) AMP => ADP. ATP + AMP <=> 2 ADP (R00127, EC 2.7.4.3). Catalysed by adenylate kinase: adk (ETSB_0517).
4) ADP => ATP. ATP + NDP <=> ADP + Nucleoside triphosphate (R00331, EC 2.7.4.6). Catalysed by nucleoside-diphosphate kinase: ndk.

Lipoic acid biosynthesis, plants and bacteria, octanoyl-ACP => dihydrolipoyl-E2/H (module M00881, complete in this genome):
1) Octanoyl-[acp] => [Lipoyl-carrier protein E2]-N6-octanoyl-L-lysine. Octanoyl-[acp] + Lipoyl-carrier protein E2 <=> [Lipoyl-carrier protein E2]-N6-octanoyl-L-lysine + Acyl-carrier protein (R12427, EC 2.3.1.181). Catalysed by lipoyl(octanoyl) transferase: lipB (ETSB_0023).
2) [Lipoyl-carrier protein E2]-N6-octanoyl-L-lysine => Enzyme N6-(dihydrolipoyl)lysine. [Lipoyl-carrier protein E2]-N6-octanoyl-L-lysine + [Fe-S] cluster scaffold protein carrying a [4Fe-4S]2+ cluster + 2 S-Adenosyl-L-methionine + 2 Reduced [2Fe-2S] ferredoxin + 8 H+ <=> Enzyme N6-(dihydrolipoyl)lysine + [Fe-S] cluster scaffold protein + 2 Hydrogen sulfide + 4 Fe2+ + 2 L-Methionine + 2 5'-Deoxyadenosine + 2 Oxidized [2Fe-2S] ferredoxin (R12423, EC 2.8.1.8). Catalysed by lipoyl synthase: lipA2 (ETSB_0859), lipA1 (ETSB_1368).
3) From the substrate of step 1: Octanoyl-[acp] => [Glycine cleavage system H]-N6-octanoyl-L-lysine. Octanoyl-[acp] + Glycine cleavage system H <=> [Glycine cleavage system H]-N6-octanoyl-L-lysine + Acyl-carrier protein (R12428, EC 2.3.1.181). Catalysed by lipoyl(octanoyl) transferase: lipB.
4) [Glycine cleavage system H]-N6-octanoyl-L-lysine => Dihydrolipoylprotein. [Glycine cleavage system H]-N6-octanoyl-L-lysine + [Fe-S] cluster scaffold protein carrying a [4Fe-4S]2+ cluster + 2 S-Adenosyl-L-methionine + 2 Reduced [2Fe-2S] ferredoxin + 8 H+ <=> Dihydrolipoylprotein + [Fe-S] cluster scaffold protein + 2 Hydrogen sulfide + 4 Fe2+ + 2 L-Methionine + 2 5'-Deoxyadenosine + 2 Oxidized [2Fe-2S] ferredoxin (R12424, EC 2.8.1.8). Catalysed by lipoyl synthase: lipA2, lipA1.

Riboflavin biosynthesis, plants and bacteria, GTP => riboflavin/FMN/FAD (module M00125, partly present):
1) GTP => 2,5-Diamino-6-(5-phospho-D-ribosylamino)pyrimidin-4(3H)-one. GTP + 4 H2O <=> Formate + 2,5-Diamino-6-(5-phospho-D-ribosylamino)pyrimidin-4(3H)-one + 2 Orthophosphate (R00425, EC 3.5.4.25). Catalysed by 3,4-dihydroxy 2-butanone 4-phosphate synthase / GTP cyclohydrolase II: ETSB_1645.
2) 2,5-Diamino-6-(5-phospho-D-ribosylamino)pyrimidin-4(3H)-one => 5-Amino-6-(5'-phosphoribosylamino)uracil. 2,5-Diamino-6-(5-phospho-D-ribosylamino)pyrimidin-4(3H)-one + H2O <=> 5-Amino-6-(5'-phosphoribosylamino)uracil + Ammonia (R03459, EC 3.5.4.26). Catalysed by diaminohydroxyphosphoribosylaminopyrimidine deaminase / 5-amino-6-(5-phosphoribosylamino)uracil reductase: ribD (ETSB_0748).
3) 5-Amino-6-(5'-phosphoribosylamino)uracil => 5-Amino-6-(5'-phospho-D-ribitylamino)uracil. 5-Amino-6-(5'-phospho-D-ribitylamino)uracil + NADP+ <=> 5-Amino-6-(5'-phosphoribosylamino)uracil + NADPH + H+ (R03458, EC 1.1.1.193). Catalysed by diaminohydroxyphosphoribosylaminopyrimidine deaminase / 5-amino-6-(5-phosphoribosylamino)uracil reductase: ribD.
4) 5-Amino-6-(5'-phospho-D-ribitylamino)uracil => 5-Amino-6-(1-D-ribitylamino)uracil. Reaction R07280. No gene is listed for this step.
5) New starting compound: D-Ribulose 5-phosphate => L-3,4-Dihydroxybutan-2-one 4-phosphate. D-Ribulose 5-phosphate <=> L-3,4-Dihydroxybutan-2-one 4-phosphate + Formate (R07281, EC 4.1.99.12). Catalysed by 3,4-dihydroxy 2-butanone 4-phosphate synthase / GTP cyclohydrolase II: ETSB_1645.
6) 5-Amino-6-(1-D-ribitylamino)uracil + L-3,4-Dihydroxybutan-2-one 4-phosphate => 6,7-Dimethyl-8-(D-ribityl)lumazine. 5-Amino-6-(1-D-ribitylamino)uracil + L-3,4-Dihydroxybutan-2-one 4-phosphate <=> 6,7-Dimethyl-8-(D-ribityl)lumazine + 2 H2O + Orthophosphate (R04457, EC 2.5.1.78). Catalysed by 6,7-dimethyl-8-ribityllumazine synthase: ribH (ETSB_1026).
7) 6,7-Dimethyl-8-(D-ribityl)lumazine => Riboflavin. 2 6,7-Dimethyl-8-(D-ribityl)lumazine <=> Riboflavin + 5-Amino-6-(1-D-ribitylamino)uracil (R00066, EC 2.5.1.9). Catalysed by riboflavin synthase: ribC (ETSB_0242).
8) Riboflavin => FMN. ATP + Riboflavin <=> ADP + FMN (R00549, EC 2.7.1.26). Catalysed by riboflavin kinase / FMN adenylyltransferase: ribF (ETSB_1635).
9) FMN => FAD. ATP + FMN <=> Diphosphate + FAD (R00161, EC 2.7.7.2). Catalysed by riboflavin kinase / FMN adenylyltransferase: ribF.

Pimeloyl-ACP biosynthesis, BioC-BioH pathway, malonyl-ACP => pimeloyl-ACP (module M00572, partly present):
1) Malonyl-[acyl-carrier protein] => Malonyl-[acp] methyl ester. Reaction R09543. No gene is listed for this step.
2) Malonyl-[acp] methyl ester => 3-Ketoglutaryl-[acp] methyl ester. Malonyl-[acp] methyl ester + Malonyl-[acyl-carrier protein] <=> 3-Ketoglutaryl-[acp] methyl ester + CO2 + Acyl-carrier protein (R10115, EC 2.3.1.179). Catalysed by 3-oxoacyl-[acyl-carrier-protein] synthase II: fabF (ETSB_1740).
3) 3-Ketoglutaryl-[acp] methyl ester => 3-Hydroxyglutaryl-[acp] methyl ester. 3-Ketoglutaryl-[acp] methyl ester + NADPH + H+ <=> 3-Hydroxyglutaryl-[acp] methyl ester + NADP+ (R10116, EC 1.1.1.100). Catalysed by 3-oxoacyl-[acyl-carrier protein] reductase: fabG (ETSB_1904).
4) 3-Hydroxyglutaryl-[acp] methyl ester => Enoylglutaryl-[acp] methyl ester. 3-Hydroxyglutaryl-[acp] methyl ester <=> Enoylglutaryl-[acp] methyl ester + H2O (R10117, EC 4.2.1.59). Catalysed by 3-hydroxyacyl-[acyl-carrier-protein] dehydratase: fabZ (ETSB_0576).
5) Enoylglutaryl-[acp] methyl ester => Glutaryl-[acp] methyl ester. Enoylglutaryl-[acp] methyl ester + NADPH + H+ <=> Glutaryl-[acp] methyl ester + NADP+ (R10118, EC 1.3.1.10). Catalysed by enoyl-[acyl-carrier protein] reductase I: fabI (ETSB_1867).
6) Glutaryl-[acp] methyl ester => 3-Ketopimeloyl-[acp] methyl ester. Glutaryl-[acp] methyl ester + Malonyl-[acyl-carrier protein] <=> 3-Ketopimeloyl-[acp] methyl ester + CO2 + Acyl-carrier protein (R10119, EC 2.3.1.179). Catalysed by 3-oxoacyl-[acyl-carrier-protein] synthase II: fabF.
7) 3-Ketopimeloyl-[acp] methyl ester => 3-Hydroxypimeloyl-[acp] methyl ester. 3-Ketopimeloyl-[acp] methyl ester + NADPH + H+ <=> 3-Hydroxypimeloyl-[acp] methyl ester + NADP+ (R10120, EC 1.1.1.100). Catalysed by 3-oxoacyl-[acyl-carrier protein] reductase: fabG.
8) 3-Hydroxypimeloyl-[acp] methyl ester => Enoylpimeloyl-[acp] methyl ester. 3-Hydroxypimeloyl-[acp] methyl ester <=> Enoylpimeloyl-[acp] methyl ester + H2O (R10121, EC 4.2.1.59). Catalysed by 3-hydroxyacyl-[acyl-carrier-protein] dehydratase: fabZ.
9) Enoylpimeloyl-[acp] methyl ester => Pimeloyl-[acyl-carrier protein] methyl ester. Enoylpimeloyl-[acp] methyl ester + NADPH + H+ <=> Pimeloyl-[acyl-carrier protein] methyl ester + NADP+ (R10122, EC 1.3.1.10). Catalysed by enoyl-[acyl-carrier protein] reductase I: fabI.
10) Pimeloyl-[acyl-carrier protein] methyl ester => Pimeloyl-[acyl-carrier protein]. Reaction R09725. No gene is listed for this step.

De novo pyrimidine biosynthesis, glutamine (+ PRPP) => UMP (module M00051, partly present):
1) L-Glutamine => Carbamoyl phosphate. 2 ATP + L-Glutamine + HCO3- + H2O <=> 2 ADP + Orthophosphate + L-Glutamate + Carbamoyl phosphate (R00575, EC 6.3.5.5). Catalysed by carbamoyl-phosphate synthase large subunit: carB (ETSB_1839); carbamoyl-phosphate synthase small subunit: carA (ETSB_0973).
2) Carbamoyl phosphate => N-Carbamoyl-L-aspartate. Carbamoyl phosphate + L-Aspartate <=> Orthophosphate + N-Carbamoyl-L-aspartate (R01397, EC 2.1.3.2). Catalysed by aspartate carbamoyltransferase catalytic subunit: pyrB (ETSB_0593).
3) N-Carbamoyl-L-aspartate => (S)-Dihydroorotate. (S)-Dihydroorotate + H2O <=> N-Carbamoyl-L-aspartate (R01993, EC 3.5.2.3). Catalysed by dihydroorotase: pyrC1 (ETSB_0384), pyrC2 (ETSB_0781).
4) (S)-Dihydroorotate => Orotate. (S)-Dihydroorotate + Quinone <=> Orotate + Hydroquinone (R01868, EC 1.3.5.2). Catalysed by dihydroorotate dehydrogenase: pyrD (ETSB_1096).
5) Orotate + 5-Phospho-alpha-D-ribose 1-diphosphate => Orotidine 5'-phosphate. Orotidine 5'-phosphate + Diphosphate <=> Orotate + 5-Phospho-alpha-D-ribose 1-diphosphate (R01870, EC 2.4.2.10). Catalysed by orotate phosphoribosyltransferase: pyrE (ETSB_1537).
6) Orotidine 5'-phosphate => UMP. Orotidine 5'-phosphate <=> UMP + CO2 (R00965, EC 4.1.1.23). Catalysed by orotidine-5'-phosphate decarboxylase: pyrF (ETSB_1435).

Thiamine biosynthesis, prokaryotes, AIR (+ DXP/glycine) => TMP/TPP (module M00895, partly present):
1) Sulfur-carrier protein => Adenylyl-[sulfur-carrier protein]. Reaction R07459. No gene is listed for this step.
2) Adenylyl-[sulfur-carrier protein] => Thiocarboxy-[sulfur-carrier protein]. Reaction R07461. No gene is listed for this step.
3) New starting compound: Glycine => Iminoglycine. Glycine + Oxygen <=> Iminoglycine + Hydrogen peroxide (R07463, EC 1.4.3.19). Catalysed by glycine oxidase: ETSB_1422.
4) 1-Deoxy-D-xylulose 5-phosphate + Iminoglycine + Thiocarboxy-[sulfur-carrier protein] => 2-[(2R,5Z)-2-Carboxy-4-methylthiazol-5(2H)-ylidene]ethyl phosphate. 1-Deoxy-D-xylulose 5-phosphate + Iminoglycine + Thiocarboxy-[sulfur-carrier protein] <=> 2-[(2R,5Z)-2-Carboxy-4-methylthiazol-5(2H)-ylidene]ethyl phosphate + Sulfur-carrier protein + 2 H2O (R10247, EC 2.8.1.10). Catalysed by thiazole synthase: thiOG (ETSB_1172).
5) 2-[(2R,5Z)-2-Carboxy-4-methylthiazol-5(2H)-ylidene]ethyl phosphate => 2-(2-Carboxy-4-methylthiazol-5-yl)ethyl phosphate. Reaction R09977. No gene is listed for this step.
6) New starting compound: Aminoimidazole ribotide => 4-Amino-2-methyl-5-(phosphooxymethyl)pyrimidine. Aminoimidazole ribotide + S-Adenosyl-L-methionine <=> 4-Amino-2-methyl-5-(phosphooxymethyl)pyrimidine + 5'-Deoxyadenosine + L-Methionine + Formate + CO (R03472, EC 4.1.99.17). Catalysed by phosphomethylpyrimidine synthase: thiC (ETSB_0990).
7) 4-Amino-2-methyl-5-(phosphooxymethyl)pyrimidine => 4-Amino-5-hydroxymethyl-2-methylpyrimidine diphosphate. Reaction R04509. No gene is listed for this step.
8) 4-Amino-5-hydroxymethyl-2-methylpyrimidine diphosphate + 2-(2-Carboxy-4-methylthiazol-5-yl)ethyl phosphate => Thiamin monophosphate. 4-Amino-5-hydroxymethyl-2-methylpyrimidine diphosphate + 2-(2-Carboxy-4-methylthiazol-5-yl)ethyl phosphate <=> Thiamin monophosphate + Diphosphate + CO2 (R10712, EC 2.5.1.3). Catalysed by thiamine-phosphate pyrophosphorylase: thiE (ETSB_0760).
9) Thiamin monophosphate => Thiamin diphosphate. ATP + Thiamin monophosphate <=> ADP + Thiamin diphosphate (R00617, EC 2.7.4.16). Catalysed by thiamine-monophosphate kinase: thiL (ETSB_1886).

C1-unit interconversion, prokaryotes (module M00140, partly present):
1) Tetrahydrofolate => 5,10-Methylenetetrahydrofolate. 5,10-Methylenetetrahydrofolate + Glycine + H2O <=> Tetrahydrofolate + L-Serine (R00945, EC 2.1.2.1). Catalysed by glycine hydroxymethyltransferase: glyA (ETSB_1876).
2) 5,10-Methylenetetrahydrofolate <=> 5,10-Methenyltetrahydrofolate. 5,10-Methylenetetrahydrofolate + NADP+ <=> 5,10-Methenyltetrahydrofolate + NADPH (R01220, EC 1.5.1.5). Catalysed by methylenetetrahydrofolate dehydrogenase (NADP+) / methenyltetrahydrofolate cyclohydrolase: folD (ETSB_0959).
3) 5,10-Methenyltetrahydrofolate <=> 10-Formyltetrahydrofolate. 5,10-Methenyltetrahydrofolate + H2O <=> 10-Formyltetrahydrofolate + H+ (R01655, EC 3.5.4.9). Catalysed by methylenetetrahydrofolate dehydrogenase (NADP+) / methenyltetrahydrofolate cyclohydrolase: folD.
4) 10-Formyltetrahydrofolate => Tetrahydrofolate. Reaction R00943. No gene is listed for this step.

Pantothenate biosynthesis, valine/L-aspartate => pantothenate (module M00119, partly present):
1) L-Valine <=> 3-Methyl-2-oxobutanoic acid. L-Valine + 2-Oxoglutarate <=> 3-Methyl-2-oxobutanoic acid + L-Glutamate (R01214, EC 2.6.1.42). Catalysed by branched-chain amino acid aminotransferase: ilvE (ETSB_0349).
2) 3-Methyl-2-oxobutanoic acid => 2-Dehydropantoate. 5,10-Methylenetetrahydrofolate + 3-Methyl-2-oxobutanoic acid + H2O <=> Tetrahydrofolate + 2-Dehydropantoate (R01226, EC 2.1.2.11). Catalysed by 3-methyl-2-oxobutanoate hydroxymethyltransferase: panB (ETSB_1403).
3) 2-Dehydropantoate => (R)-Pantoate. Reaction R02472. No gene is listed for this step.
4) New starting compound: L-Aspartate => beta-Alanine. Reaction R00489. No gene is listed for this step.
5) (R)-Pantoate + beta-Alanine => Pantothenate. ATP + (R)-Pantoate + beta-Alanine <=> AMP + Diphosphate + Pantothenate (R02473, EC 6.3.2.1). Catalysed by pantoate ligase / CMP/dCMP kinase: panC (ETSB_1490).

Further reactions:
- Uroporphyrinogen III => Precorrin 2. 2 S-Adenosyl-L-methionine + Uroporphyrinogen III <=> 2 S-Adenosyl-L-homocysteine + Precorrin 2 (R03194, EC 2.1.1.107). Catalysed by uroporphyrin-III C-methyltransferase: cobA (ETSB_1348); uroporphyrinogen III methyltransferase / synthase: hemD.
- Sirohydrochlorin => Cobalt-sirohydrochlorin. Sirohydrochlorin + Cobalt ion <=> Cobalt-sirohydrochlorin + 2 H+ (R05807, EC 4.99.1.3). Catalysed by sirohydrochlorin cobaltochelatase: ETSB_1347.
- Cobalt-dihydro-precorrin 6 => Cobalt-precorrin 7. Cobalt-dihydro-precorrin 6 + S-Adenosyl-L-methionine <=> Cobalt-precorrin 7 + S-Adenosyl-L-homocysteine + CO2 (R07774, EC 2.1.1.196). Catalysed by cobalt-precorrin-6B (C15)-methyltransferase: cbiT (ETSB_0608).
- Cobalt-precorrin 8 <=> Cobyrinate (R05814, EC 5.4.99.60). Catalysed by precorrin-8X/cobalt-precorrin-8 methylmutase: ETSB_0332.
- 2-Phytyl-1,4-naphthoquinone => Demethylphylloquinol. 2-Phytyl-1,4-naphthoquinone + NADPH + H+ <=> Demethylphylloquinol + NADP+ (R11061, EC 1.6.5.12). Catalysed by demethylphylloquinone reductase: ndbB (ETSB_0596).
- Precorrin 8X <=> Hydrogenobyrinate (R05177, EC 5.4.99.61). Catalysed by precorrin-8X/cobalt-precorrin-8 methylmutase: ETSB_0332.
- Chorismate <=> 4-Hydroxybenzoate. 4-Hydroxybenzoate + Pyruvate <=> Chorismate (R01302, EC 4.1.3.40). Catalysed by chorismate lyase: ETSB_1843.
- 4-Hydroxybenzoate + all-trans-Polyprenyl diphosphate => 4-Hydroxy-3-polyprenylbenzoate. all-trans-Polyprenyl diphosphate + 4-Hydroxybenzoate <=> 4-Hydroxy-3-polyprenylbenzoate + Diphosphate (R05000, EC 2.5.1.39). Catalysed by 4-hydroxybenzoate polyprenyltransferase: ubiA (ETSB_0070).
- 4-Hydroxy-3-polyprenylbenzoate => 2-Polyprenylphenol. 2-Polyprenylphenol + CO2 <=> 4-Hydroxy-3-polyprenylbenzoate (R04985, EC 4.1.1.98). Catalysed by 4-hydroxy-3-polyprenylbenzoate decarboxylase: ETSB_0406; flavin prenyltransferase: ETSB_0387.
- 2-Polyprenyl-6-methoxyphenol => 2-Methoxy-6-all-trans-polyprenyl-1,4-benzoquinol. 2-Polyprenyl-6-methoxyphenol + Oxygen <=> 2-Methoxy-6-all-trans-polyprenyl-1,4-benzoquinol + H2O (R12658, EC 1.14.13.-). Catalysed by 2-octaprenyl-6-methoxyphenol hydroxylase: ETSB_0112.
- Coproporphyrin III => Fe-coproporphyrin III. Fe-coproporphyrin III + 2 H+ <=> Coproporphyrin III + Fe2+ (R11329, EC 4.99.1.9). Catalysed by protoporphyrin/coproporphyrin ferrochelatase: hemH.
- D-Fructose 6-phosphate => D-Mannose 6-phosphate. D-Mannose 6-phosphate <=> D-Fructose 6-phosphate (R00772, EC 5.3.1.8). Catalysed by mannose-6-phosphate isomerase: manA1 (ETSB_0652), manA2 (ETSB_1183).
- D-Mannose 1-phosphate => GDP-mannose. GTP + D-Mannose 1-phosphate <=> Diphosphate + GDP-mannose (R00885, EC 2.7.7.13). Catalysed by mannose-1-phosphate guanylyltransferase: ETSB_0659.
- 6-(Hydroxymethyl)-7,8-dihydropterin => Dihydropteroate. 6-(Hydroxymethyl)-7,8-dihydropterin + 4-Aminobenzoate <=> Dihydropteroate + H2O (R03066, EC 2.5.1.15). Catalysed by dihydropteroate synthase: folP (ETSB_1523).
- 6-Hydroxymethyl-7,8-dihydropterin diphosphate => Dihydropteroate. 6-Hydroxymethyl-7,8-dihydropterin diphosphate + 4-Aminobenzoate <=> Diphosphate + Dihydropteroate (R03067, EC 2.5.1.15). Catalysed by dihydropteroate synthase: folP.
- Dihydropteroate => Dihydrofolate. ATP + Dihydropteroate + L-Glutamate <=> ADP + Orthophosphate + Dihydrofolate (R02237, EC 6.3.2.12, 6.3.2.17). Catalysed by dihydrofolate synthase / folylpolyglutamate synthase: folC (ETSB_1872).
- D-Glucose 1-phosphate => UDP-glucose. UTP + D-Glucose 1-phosphate <=> Diphosphate + UDP-glucose (R00289, EC 2.7.7.9). Catalysed by UTP---glucose-1-phosphate uridylyltransferase: ETSB_0659.
- UDP-glucose => UDP-glucuronate. UDP-glucose + H2O + 2 NAD+ <=> UDP-glucuronate + 2 NADH + 2 H+ (R00286, EC 1.1.1.22). Catalysed by UDPglucose 6-dehydrogenase: ugd (ETSB_0692).
- 3-Amino-2-oxopropyl phosphate => Pyridoxine phosphate. 3-Amino-2-oxopropyl phosphate + 1-Deoxy-D-xylulose 5-phosphate <=> Pyridoxine phosphate + Orthophosphate + 2 H2O (R05838, EC 2.6.99.2). Catalysed by pyridoxine 5-phosphate synthase: pdxJ (ETSB_0932).
- Pyridoxine phosphate => Pyridoxal phosphate. Pyridoxine phosphate + Oxygen <=> Hydrogen peroxide + Pyridoxal phosphate (R00278, EC 1.4.3.5). Catalysed by pyridoxamine 5'-phosphate oxidase: pdxH (ETSB_1943).
- 7,8-Diaminononanoate => Dethiobiotin. ATP + 7,8-Diaminononanoate + CO2 <=> ADP + Orthophosphate + Dethiobiotin (R03182, EC 6.3.3.3). Catalysed by dethiobiotin synthetase: bioD (ETSB_1778).
- 8-Amino-7-(carboxyamino)nonanoate => Dethiobiotin. 8-Amino-7-(carboxyamino)nonanoate + ATP <=> Dethiobiotin + ADP + Orthophosphate (R12934, EC 6.3.3.3). Catalysed by dethiobiotin synthetase: bioD.
- gamma-L-Glutamyl-L-cysteine => Glutathione. ATP + gamma-L-Glutamyl-L-cysteine + Glycine <=> ADP + Orthophosphate + Glutathione (R00497, EC 6.3.2.3). Catalysed by glutathione synthase: gshB (ETSB_1150).
- 2-Methyl-6-solanyl-1,4-benzoquinol => Plastoquinol-9. S-Adenosyl-L-methionine + 2-Methyl-6-solanyl-1,4-benzoquinol <=> S-Adenosyl-L-homocysteine + Plastoquinol-9 (R10709, EC 2.1.1.295). Catalysed by MPBQ/MSBQ methyltransferase: ETSB_0305.
- 2-Methyl-6-phytylquinol => 2,3-Dimethyl-5-phytylquinol. 2-Methyl-6-phytylquinol + S-Adenosyl-L-methionine <=> 2,3-Dimethyl-5-phytylquinol + S-Adenosyl-L-homocysteine (R07501, EC 2.1.1.295). Catalysed by MPBQ/MSBQ methyltransferase: ETSB_0305.
- Heme => Heme O. Heme + H2O + trans,trans-Farnesyl diphosphate <=> Heme O + Diphosphate (R07411, EC 2.5.1.141). Catalysed by heme o synthase: ctaB (ETSB_1764).
- Heme O => Heme A. Heme O + H2O + 2 Acceptor <=> Heme A + 2 Reduced acceptor (R07412, EC 1.17.99.9). Catalysed by heme a synthase: ETSB_1763.
- GTP => 7,8-Dihydroneopterin 3'-triphosphate. GTP + H2O <=> 7,8-Dihydroneopterin 3'-triphosphate + Formate (R00424, EC 3.5.4.16). Catalysed by GTP cyclohydrolase IA: folE (ETSB_1716).
- 7,8-Dihydroneopterin 3'-triphosphate => 6-Pyruvoyltetrahydropterin. 7,8-Dihydroneopterin 3'-triphosphate <=> 6-Pyruvoyltetrahydropterin + Triphosphate (R04286, EC 4.2.3.12). Catalysed by 6-pyruvoyltetrahydropterin/6-carboxytetrahydropterin synthase: ptpS (ETSB_0963), ETSB_1497.
- 4-Methyl-5-(2-phosphooxyethyl)thiazole + 4-Amino-5-hydroxymethyl-2-methylpyrimidine diphosphate => Thiamin monophosphate. 4-Amino-5-hydroxymethyl-2-methylpyrimidine diphosphate + 4-Methyl-5-(2-phosphooxyethyl)thiazole <=> Diphosphate + Thiamin monophosphate (R03223, EC 2.5.1.3). Catalysed by thiamine-phosphate pyrophosphorylase: thiE.
- NAD+ => NADP+. ATP + NAD+ <=> ADP + NADP+ (R00104, EC 2.7.1.23). Catalysed by NAD+ kinase: ppnK (ETSB_0273).
- Tetrahydrofolate <=> THF-L-glutamate. ATP + Tetrahydrofolate + L-Glutamate <=> ADP + Orthophosphate + THF-L-glutamate (R00942, EC 6.3.2.17). Catalysed by dihydrofolate synthase / folylpolyglutamate synthase: folC.
- UDP-glucuronate <=> UDP-D-galacturonate (R01385, EC 5.1.3.6). Catalysed by UDP-glucuronate 4-epimerase: ETSB_0365.
- Enzyme N6-(dihydrolipoyl)lysine <=> Enzyme N6-(lipoyl)lysine. Enzyme N6-(dihydrolipoyl)lysine + NAD+ <=> Enzyme N6-(lipoyl)lysine + NADH + H+ (R07618, EC 1.8.1.4). Catalysed by dihydrolipoyl dehydrogenase: lpdA (ETSB_0415).
- L-Methionine => S-Adenosyl-L-methionine. Orthophosphate + Diphosphate + S-Adenosyl-L-methionine <=> ATP + L-Methionine + H2O (R00177, EC 2.5.1.6). Catalysed by S-adenosylmethionine synthetase: metK (ETSB_1381).
- L-Cysteine => [Enzyme]-S-sulfanylcysteine. [Enzyme]-cysteine + L-Cysteine <=> [Enzyme]-S-sulfanylcysteine + L-Alanine (R07460, EC 2.8.1.7). Catalysed by cysteine desulfurase: ETSB_0549, ETSB_0954, nifS (ETSB_1474).
- Octanoic acid => [Lipoyl-carrier protein E2]-N6-octanoyl-L-lysine. ATP + Octanoic acid + Lipoyl-carrier protein E2 <=> [Lipoyl-carrier protein E2]-N6-octanoyl-L-lysine + AMP + Diphosphate (R12429, EC 6.3.1.20). Catalysed by lipoate---protein ligase: ETSB_1672.
- THF-polyglutamate <=> THF-polyglutamate. ATP + THF-polyglutamate(n) + L-Glutamate <=> ADP + Orthophosphate + THF-polyglutamate(n+1) (R04241, EC 6.3.2.17). Catalysed by dihydrofolate synthase / folylpolyglutamate synthase: folC.

Other genes on the map:
- folK (ETSB_1186): 2-amino-4-hydroxy-6-hydroxymethyldihydropteridine pyrophosphokinase [K00950; EC 2.7.6.3]

Modules complete in this genome:
- Adenine ribonucleotide biosynthesis, IMP => ADP,ATP (M00049)
- Pyrimidine ribonucleotide biosynthesis, UMP => UDP/UTP,CDP/CTP (M00052)
- NAD biosynthesis, aspartate => quinolinate => NAD (M00115)
- Coenzyme A biosynthesis, pantothenate => CoA (M00120)
- Heme biosynthesis, plants and bacteria, glutamate => heme (M00121)
- Lipoic acid biosynthesis, plants and bacteria, octanoyl-ACP => dihydrolipoyl-E2/H (M00881)
